Pathway: Biosynthesis of amino acids - Aspergillus clavatus
KEGG pathway act01230
Organism: Aspergillus clavatus (Eukaryotes > Fungi > Ascomycetes > Eurotiomycetes)
Projected from a reference pathway through KEGG orthologs, so not all of it need apply to this organism.
Class: Pathway map

[Valine/isoleucine biosynthesis, pyruvate => valine / 2-oxobutanoate => isoleucine (module M00019, complete in this genome)]
Step 1: Pyruvate => (S)-2-Acetolactate. (S)-2-Acetolactate + CO2 <=> 2 Pyruvate (R00226, EC 2.2.1.6). Catalysed by acetolactate synthase I/II/III large subunit: ACLA_038210, ACLA_098730; acetolactate synthase I/III small subunit: ACLA_046530.
Step 2: (S)-2-Acetolactate <=> 3-Hydroxy-3-methyl-2-oxobutanoic acid (R05071, EC 1.1.1.86). Catalysed by ketol-acid reductoisomerase: ACLA_041940.
Step 3: 3-Hydroxy-3-methyl-2-oxobutanoic acid => (R)-2,3-Dihydroxy-3-methylbutanoate. (R)-2,3-Dihydroxy-3-methylbutanoate + NADP+ <=> 3-Hydroxy-3-methyl-2-oxobutanoic acid + NADPH + H+ (R04440, EC 1.1.1.86). Catalysed by ketol-acid reductoisomerase: ACLA_041940.
  Alternative to steps 2-3: (S)-2-Acetolactate => (R)-2,3-Dihydroxy-3-methylbutanoate. (R)-2,3-Dihydroxy-3-methylbutanoate + NADP+ <=> (S)-2-Acetolactate + NADPH + H+ (R04439, EC 1.1.1.86). Catalysed by ketol-acid reductoisomerase: ACLA_041940.
Step 4: (R)-2,3-Dihydroxy-3-methylbutanoate => 3-Methyl-2-oxobutanoic acid. (R)-2,3-Dihydroxy-3-methylbutanoate <=> 3-Methyl-2-oxobutanoic acid + H2O (R04441, EC 4.2.1.9). Catalysed by dihydroxy-acid dehydratase: ACLA_031070, ACLA_073390.
Step 5: 3-Methyl-2-oxobutanoic acid <=> L-Valine. L-Valine + 2-Oxoglutarate <=> 3-Methyl-2-oxobutanoic acid + L-Glutamate (R01214, EC 2.6.1.42). Catalysed by branched-chain amino acid aminotransferase: ACLA_032830, ACLA_045480, ACLA_061410, ACLA_069440, ACLA_093740.
Step 6: New starting compound: 2-Oxobutanoate => (S)-2-Aceto-2-hydroxybutanoate. Pyruvate + 2-Oxobutanoate <=> (S)-2-Aceto-2-hydroxybutanoate + CO2 (R08648, EC 2.2.1.6). Catalysed by acetolactate synthase I/II/III large subunit: ACLA_038210, ACLA_098730; acetolactate synthase I/III small subunit: ACLA_046530.
Step 7: (S)-2-Aceto-2-hydroxybutanoate <=> (R)-3-Hydroxy-3-methyl-2-oxopentanoate (R05069, EC 1.1.1.86). Catalysed by ketol-acid reductoisomerase: ACLA_041940.
Step 8: (R)-3-Hydroxy-3-methyl-2-oxopentanoate => (R)-2,3-Dihydroxy-3-methylpentanoate. (R)-2,3-Dihydroxy-3-methylpentanoate + NADP+ <=> (R)-3-Hydroxy-3-methyl-2-oxopentanoate + NADPH + H+ (R05068, EC 1.1.1.86). Catalysed by ketol-acid reductoisomerase: ACLA_041940.
Step 9: (R)-2,3-Dihydroxy-3-methylpentanoate => (S)-3-Methyl-2-oxopentanoic acid. (R)-2,3-Dihydroxy-3-methylpentanoate <=> (S)-3-Methyl-2-oxopentanoic acid + H2O (R05070, EC 4.2.1.9). Catalysed by dihydroxy-acid dehydratase: ACLA_031070, ACLA_073390.
Step 10: (S)-3-Methyl-2-oxopentanoic acid <=> L-Isoleucine. L-Isoleucine + 2-Oxoglutarate <=> (S)-3-Methyl-2-oxopentanoic acid + L-Glutamate (R02199, EC 2.6.1.42). Catalysed by branched-chain amino acid aminotransferase: ACLA_032830, ACLA_045480, ACLA_061410, ACLA_069440, ACLA_093740.

[Methionine biosynthesis, aspartate => homoserine => methionine (module M00017, complete in this genome)]
Step 1: L-Aspartate => 4-Phospho-L-aspartate. ATP + L-Aspartate <=> ADP + 4-Phospho-L-aspartate (R00480, EC 2.7.2.4). Catalysed by aspartate kinase: ACLA_008890.
Step 2: 4-Phospho-L-aspartate => L-Aspartate 4-semialdehyde. L-Aspartate 4-semialdehyde + Orthophosphate + NADP+ <=> 4-Phospho-L-aspartate + NADPH + H+ (R02291, EC 1.2.1.11). Catalysed by aspartate-semialdehyde dehydrogenase: ACLA_034790.
Step 3: L-Aspartate 4-semialdehyde => L-Homoserine. L-Homoserine + NAD+ <=> L-Aspartate 4-semialdehyde + NADH + H+ (R01773, EC 1.1.1.3). Catalysed by homoserine dehydrogenase: ACLA_039530. Alternatively: L-Homoserine + NADP+ <=> L-Aspartate 4-semialdehyde + NADPH + H+ (R01775, EC 1.1.1.3). Catalysed by homoserine dehydrogenase: ACLA_039530.
Step 4: L-Homoserine => O-Succinyl-L-homoserine. Succinyl-CoA + L-Homoserine <=> CoA + O-Succinyl-L-homoserine (R01777, EC 2.3.1.46). Catalysed by homoserine O-acetyltransferase/O-succinyltransferase: ACLA_010470.
Step 5: O-Succinyl-L-homoserine => L-Cystathionine. O-Succinyl-L-homoserine + L-Cysteine <=> L-Cystathionine + Succinate (R03260, EC 2.5.1.48). Catalysed by cystathionine gamma-synthase: ACLA_033490, ACLA_078450.
Step 6: From the product of step 3: L-Homoserine => O-Phospho-L-homoserine. ATP + L-Homoserine <=> ADP + O-Phospho-L-homoserine (R01771, EC 2.7.1.39). Catalysed by homoserine kinase: ACLA_009080.
Step 7: O-Phospho-L-homoserine => L-Cystathionine. Reaction R13363. No gene is listed for this step.
Step 8: L-Cystathionine => L-Homocysteine. L-Cystathionine + H2O <=> L-Homocysteine + Ammonia + Pyruvate (R01286, EC 4.4.1.13). Catalysed by cysteine-S-conjugate beta-lyase: ACLA_054480.
Step 9: L-Homocysteine => L-Methionine. 5-Methyltetrahydropteroyltri-L-glutamate + L-Homocysteine <=> Tetrahydropteroyltri-L-glutamate + L-Methionine (R04405, EC 2.1.1.14). Catalysed by 5-methyltetrahydropteroyltriglutamate--homocysteine methyltransferase: ACLA_046680.

[Histidine biosynthesis, PRPP => histidine (module M00026, complete in this genome)]
Step 1: 5-Phospho-alpha-D-ribose 1-diphosphate => 1-(5-Phospho-D-ribosyl)-ATP. 1-(5-Phospho-D-ribosyl)-ATP + Diphosphate <=> ATP + 5-Phospho-alpha-D-ribose 1-diphosphate (R01071, EC 2.4.2.17). Catalysed by ATP phosphoribosyltransferase: ACLA_006200.
Step 2: 1-(5-Phospho-D-ribosyl)-ATP => Phosphoribosyl-AMP. 1-(5-Phospho-D-ribosyl)-ATP + H2O <=> Phosphoribosyl-AMP + Diphosphate (R04035, EC 3.6.1.31). Catalysed by phosphoribosyl-ATP pyrophosphohydrolase / phosphoribosyl-AMP cyclohydrolase / histidinol dehydrogenase: ACLA_020860.
Step 3: Phosphoribosyl-AMP => 5-(5-Phospho-D-ribosylaminoformimino)-1-(5-phosphoribosyl)-imidazole-4-carboxamide. Phosphoribosyl-AMP + H2O <=> 5-(5-Phospho-D-ribosylaminoformimino)-1-(5-phosphoribosyl)-imidazole-4-carboxamide (R04037, EC 3.5.4.19). Catalysed by phosphoribosyl-ATP pyrophosphohydrolase / phosphoribosyl-AMP cyclohydrolase / histidinol dehydrogenase: ACLA_020860.
Step 4: 5-(5-Phospho-D-ribosylaminoformimino)-1-(5-phosphoribosyl)-imidazole-4-carboxamide <=> N-(5'-Phospho-D-1'-ribulosylformimino)-5-amino-1-(5''-phospho-D-ribosyl)-4-imidazolecarboxamide (R04640, EC 5.3.1.16). Catalysed by phosphoribosylformimino-5-aminoimidazole carboxamide ribotide isomerase: ACLA_009500.
Step 5: N-(5'-Phospho-D-1'-ribulosylformimino)-5-amino-1-(5''-phospho-D-ribosyl)-4-imidazolecarboxamide => D-erythro-1-(Imidazol-4-yl)glycerol 3-phosphate. N-(5'-Phospho-D-1'-ribulosylformimino)-5-amino-1-(5''-phospho-D-ribosyl)-4-imidazolecarboxamide + L-Glutamine <=> D-erythro-1-(Imidazol-4-yl)glycerol 3-phosphate + 1-(5'-Phosphoribosyl)-5-amino-4-imidazolecarboxamide + L-Glutamate (R04558, EC 4.3.2.10). Catalysed by imidazole glycerol-phosphate synthase: ACLA_068080.
Step 6: D-erythro-1-(Imidazol-4-yl)glycerol 3-phosphate => 3-(Imidazol-4-yl)-2-oxopropyl phosphate. D-erythro-1-(Imidazol-4-yl)glycerol 3-phosphate <=> 3-(Imidazol-4-yl)-2-oxopropyl phosphate + H2O (R03457, EC 4.2.1.19). Catalysed by imidazoleglycerol-phosphate dehydratase: ACLA_095850.
Step 7: 3-(Imidazol-4-yl)-2-oxopropyl phosphate => L-Histidinol phosphate. L-Histidinol phosphate + 2-Oxoglutarate <=> 3-(Imidazol-4-yl)-2-oxopropyl phosphate + L-Glutamate (R03243, EC 2.6.1.9). Catalysed by histidinol-phosphate aminotransferase: ACLA_021330.
Step 8: L-Histidinol phosphate => L-Histidinol. L-Histidinol phosphate + H2O <=> L-Histidinol + Orthophosphate (R03013, EC 3.1.3.15). Catalysed by histidinol-phosphatase (PHP family): ACLA_054390.
Step 9: L-Histidinol => L-Histidinal. L-Histidinol + NAD+ <=> L-Histidinal + NADH + H+ (R03012, EC 1.1.1.23). Catalysed by phosphoribosyl-ATP pyrophosphohydrolase / phosphoribosyl-AMP cyclohydrolase / histidinol dehydrogenase: ACLA_020860.
Step 10: L-Histidinal => L-Histidine. L-Histidinal + H2O + NAD+ <=> L-Histidine + NADH + H+ (R01163, EC 1.1.1.23). Catalysed by phosphoribosyl-ATP pyrophosphohydrolase / phosphoribosyl-AMP cyclohydrolase / histidinol dehydrogenase: ACLA_020860.

[Shikimate pathway, phosphoenolpyruvate + erythrose-4P => chorismate (module M00022, complete in this genome)]
Step 1: Phosphoenolpyruvate + D-Erythrose 4-phosphate => 2-Dehydro-3-deoxy-D-arabino-heptonate 7-phosphate. Phosphoenolpyruvate + D-Erythrose 4-phosphate + H2O <=> 2-Dehydro-3-deoxy-D-arabino-heptonate 7-phosphate + Orthophosphate (R01826, EC 2.5.1.54). Catalysed by 3-deoxy-7-phosphoheptulonate synthase: ACLA_005760, ACLA_032330, ACLA_048080, ACLA_061730, ACLA_077790, ACLA_082770.
Step 2: 2-Dehydro-3-deoxy-D-arabino-heptonate 7-phosphate => 3-Dehydroquinate. 2-Dehydro-3-deoxy-D-arabino-heptonate 7-phosphate <=> 3-Dehydroquinate + Orthophosphate (R03083, EC 4.2.3.4). Catalysed by 3-dehydroquinate synthase: ACLA_055850; pentafunctional AROM polypeptide: ACLA_021700.
Step 3: 3-Dehydroquinate => 3-Dehydroshikimate. 3-Dehydroquinate <=> 3-Dehydroshikimate + H2O (R03084, EC 4.2.1.10). Catalysed by 3-dehydroquinate dehydratase I: ACLA_045740; 3-dehydroquinate dehydratase II: ACLA_024030; pentafunctional AROM polypeptide: ACLA_021700.
Step 4: 3-Dehydroshikimate => Shikimate. Shikimate + NADP+ <=> 3-Dehydroshikimate + NADPH + H+ (R02413, EC 1.1.1.25). Catalysed by pentafunctional AROM polypeptide: ACLA_021700.
Step 5: Shikimate => Shikimate 3-phosphate. ATP + Shikimate <=> ADP + Shikimate 3-phosphate (R02412, EC 2.7.1.71). Catalysed by pentafunctional AROM polypeptide: ACLA_021700.
Step 6: Shikimate 3-phosphate => 5-O-(1-Carboxyvinyl)-3-phosphoshikimate. Phosphoenolpyruvate + Shikimate 3-phosphate <=> Orthophosphate + 5-O-(1-Carboxyvinyl)-3-phosphoshikimate (R03460, EC 2.5.1.19). Catalysed by pentafunctional AROM polypeptide: ACLA_021700.
Step 7: 5-O-(1-Carboxyvinyl)-3-phosphoshikimate => Chorismate. 5-O-(1-Carboxyvinyl)-3-phosphoshikimate <=> Chorismate + Orthophosphate (R01714, EC 4.2.3.5). Catalysed by chorismate synthase: ACLA_027610.

[Lysine biosynthesis, AAA pathway, 2-oxoglutarate => 2-aminoadipate => lysine (module M00030, complete in this genome)]
Step 1: 2-Oxoglutarate + Acetyl-CoA => (R)-2-Hydroxybutane-1,2,4-tricarboxylate. Acetyl-CoA + H2O + 2-Oxoglutarate <=> (R)-2-Hydroxybutane-1,2,4-tricarboxylate + CoA (R00271, EC 2.3.3.14). Catalysed by homocitrate synthase: ACLA_049660.
Step 2: (R)-2-Hydroxybutane-1,2,4-tricarboxylate => (Z)-But-1-ene-1,2,4-tricarboxylate. (R)-2-Hydroxybutane-1,2,4-tricarboxylate <=> (Z)-But-1-ene-1,2,4-tricarboxylate + H2O (R03444, EC 4.2.1.-). Catalysed by homoaconitase: ACLA_027760.
Step 3: (Z)-But-1-ene-1,2,4-tricarboxylate => Homoisocitrate. Homoisocitrate <=> (Z)-But-1-ene-1,2,4-tricarboxylate + H2O (R04371, EC 4.2.1.36). Catalysed by homoaconitate hydratase: ACLA_011660.
Step 4: Homoisocitrate => 2-Oxoadipate. Homoisocitrate + NAD+ <=> 2-Oxoadipate + CO2 + NADH + H+ (R01934, EC 1.1.1.87). Catalysed by homoisocitrate dehydrogenase: ACLA_081560.
Step 5: 2-Oxoadipate <=> L-2-Aminoadipate. L-2-Aminoadipate + 2-Oxoglutarate <=> 2-Oxoadipate + L-Glutamate (R01939, EC 2.6.1.39). Catalysed by aromatic amino acid aminotransferase I / 2-aminoadipate transaminase: ACLA_073980.
Step 6: L-2-Aminoadipate => L-2-Aminoadipate adenylate. L-2-Aminoadipate + ATP <=> L-2-Aminoadipate adenylate + Diphosphate (R03098, EC 1.2.1.95). Catalysed by L-2-aminoadipate reductase: ACLA_050330.
Step 7: L-2-Aminoadipate adenylate => alpha-Aminoadipoyl-S-acyl enzyme. L-2-Aminoadipate adenylate + Holo-Lys2 <=> alpha-Aminoadipoyl-S-acyl enzyme + AMP (R04863, EC 1.2.1.95). Catalysed by L-2-aminoadipate reductase: ACLA_050330.
Step 8: alpha-Aminoadipoyl-S-acyl enzyme => L-2-Aminoadipate 6-semialdehyde. alpha-Aminoadipoyl-S-acyl enzyme + NADPH + H+ <=> L-2-Aminoadipate 6-semialdehyde + Holo-Lys2 + NADP+ (R04390, EC 1.2.1.95). Catalysed by L-2-aminoadipate reductase: ACLA_050330.
Step 9: L-2-Aminoadipate 6-semialdehyde => N6-(L-1,3-Dicarboxypropyl)-L-lysine. N6-(L-1,3-Dicarboxypropyl)-L-lysine + NADP+ + H2O <=> L-Glutamate + L-2-Aminoadipate 6-semialdehyde + NADPH + H+ (R02315, EC 1.5.1.10). Catalysed by saccharopine dehydrogenase (NADP+, L-glutamate forming): ACLA_003400, ACLA_050430.
Step 10: N6-(L-1,3-Dicarboxypropyl)-L-lysine => L-Lysine. N6-(L-1,3-Dicarboxypropyl)-L-lysine + NAD+ + H2O <=> L-Lysine + 2-Oxoglutarate + NADH + H+ (R00715, EC 1.5.1.7). Catalysed by saccharopine dehydrogenase (NAD+, L-lysine forming): ACLA_039590.

[Tryptophan biosynthesis, chorismate => tryptophan (module M00023, complete in this genome)]
Step 1: Chorismate => Anthranilate. Chorismate + Ammonia <=> Anthranilate + Pyruvate + H2O (R00985, EC 4.1.3.27). Catalysed by anthranilate synthase component I: ACLA_085830; anthranilate synthase / indole-3-glycerol phosphate synthase / phosphoribosylanthranilate isomerase: ACLA_022380. Alternatively: Chorismate + L-Glutamine <=> Anthranilate + Pyruvate + L-Glutamate (R00986, EC 4.1.3.27). Catalysed by anthranilate synthase component I: ACLA_085830; anthranilate synthase / indole-3-glycerol phosphate synthase / phosphoribosylanthranilate isomerase: ACLA_022380.
Step 2: Anthranilate => N-(5-Phospho-D-ribosyl)anthranilate. N-(5-Phospho-D-ribosyl)anthranilate + Diphosphate <=> Anthranilate + 5-Phospho-alpha-D-ribose 1-diphosphate (R01073, EC 2.4.2.18). Catalysed by anthranilate phosphoribosyltransferase: ACLA_051010.
Step 3: N-(5-Phospho-D-ribosyl)anthranilate <=> 1-(2-Carboxyphenylamino)-1-deoxy-D-ribulose 5-phosphate (R03509, EC 5.3.1.24). Catalysed by anthranilate synthase / indole-3-glycerol phosphate synthase / phosphoribosylanthranilate isomerase: ACLA_022380.
Step 4: 1-(2-Carboxyphenylamino)-1-deoxy-D-ribulose 5-phosphate => Indoleglycerol phosphate. 1-(2-Carboxyphenylamino)-1-deoxy-D-ribulose 5-phosphate <=> Indoleglycerol phosphate + CO2 + H2O (R03508, EC 4.1.1.48). Catalysed by anthranilate synthase / indole-3-glycerol phosphate synthase / phosphoribosylanthranilate isomerase: ACLA_022380.
Step 5: Indoleglycerol phosphate => L-Tryptophan. L-Serine + Indoleglycerol phosphate <=> L-Tryptophan + D-Glyceraldehyde 3-phosphate + H2O (R02722, EC 4.2.1.20). Catalysed by tryptophan synthase: ACLA_043910, ACLA_072050, ACLA_086820.

[Ornithine biosynthesis, glutamate => ornithine (module M00028, complete in this genome)]
Step 1: L-Glutamate => N-Acetyl-L-glutamate. Acetyl-CoA + L-Glutamate <=> CoA + N-Acetyl-L-glutamate (R00259, EC 2.3.1.1). Catalysed by amino-acid N-acetyltransferase: ACLA_070450; glutamate N-acetyltransferase / amino-acid N-acetyltransferase: ACLA_012400.
Step 2: N-Acetyl-L-glutamate => N-Acetyl-L-glutamate 5-phosphate. ATP + N-Acetyl-L-glutamate <=> ADP + N-Acetyl-L-glutamate 5-phosphate (R02649, EC 2.7.2.8). Catalysed by N-acetyl-gamma-glutamyl-phosphate reductase / acetylglutamate kinase: ACLA_097520.
Step 3: N-Acetyl-L-glutamate 5-phosphate => N-Acetyl-L-glutamate 5-semialdehyde. N-Acetyl-L-glutamate 5-semialdehyde + Orthophosphate + NADP+ <=> N-Acetyl-L-glutamate 5-phosphate + NADPH + H+ (R03443, EC 1.2.1.38). Catalysed by N-acetyl-gamma-glutamyl-phosphate reductase / acetylglutamate kinase: ACLA_097520.
Step 4: N-Acetyl-L-glutamate 5-semialdehyde => N-Acetylornithine. N-Acetylornithine + 2-Oxoglutarate <=> N-Acetyl-L-glutamate 5-semialdehyde + L-Glutamate (R02283, EC 2.6.1.11). Catalysed by acetylornithine aminotransferase: ACLA_071370.
Step 5: N-Acetylornithine => L-Ornithine. N-Acetylornithine + H2O <=> Acetate + L-Ornithine (R00669, EC 3.5.1.16). Catalysed by acetylornithine deacetylase: ACLA_013260, ACLA_088580. Alternatively: N-Acetylornithine + L-Glutamate <=> L-Ornithine + N-Acetyl-L-glutamate (R02282, EC 2.3.1.35). Catalysed by glutamate N-acetyltransferase / amino-acid N-acetyltransferase: ACLA_012400.

[Glycolysis, core module involving three-carbon compounds (module M00002, complete in this genome)]
Step 1: Glycerone phosphate <=> D-Glyceraldehyde 3-phosphate. D-Glyceraldehyde 3-phosphate <=> Glycerone phosphate (R01015, EC 5.3.1.1). Catalysed by triosephosphate isomerase (TIM): ACLA_016430, ACLA_069990.
Step 2: D-Glyceraldehyde 3-phosphate <=> 3-Phospho-D-glyceroyl phosphate. D-Glyceraldehyde 3-phosphate + Orthophosphate + NAD+ <=> 3-Phospho-D-glyceroyl phosphate + NADH + H+ (R01061, EC 1.2.1.12). Catalysed by glyceraldehyde 3-phosphate dehydrogenase (phosphorylating): ACLA_003290, ACLA_004210, ACLA_043170, ACLA_064170.
Step 3: 3-Phospho-D-glyceroyl phosphate <=> 3-Phospho-D-glycerate. ATP + 3-Phospho-D-glycerate <=> ADP + 3-Phospho-D-glyceroyl phosphate (R01512, EC 2.7.2.3). Catalysed by phosphoglycerate kinase: ACLA_025200.
Step 4: 3-Phospho-D-glycerate <=> 2-Phospho-D-glycerate. 2-Phospho-D-glycerate <=> 3-Phospho-D-glycerate (R01518, EC 5.4.2.12). Catalysed by 2,3-bisphosphoglycerate-independent phosphoglycerate mutase: ACLA_037220.
Step 5: 2-Phospho-D-glycerate <=> Phosphoenolpyruvate. 2-Phospho-D-glycerate <=> Phosphoenolpyruvate + H2O (R00658, EC 4.2.1.11). Catalysed by enolase 1/2/3: ACLA_088550.
Step 6: Phosphoenolpyruvate => Pyruvate. ATP + Pyruvate <=> ADP + Phosphoenolpyruvate (R00200, EC 2.7.1.40). Catalysed by pyruvate kinase: ACLA_081610.

[Pentose phosphate pathway, non-oxidative phase, fructose-6P => ribose-5P (module M00007, complete in this genome)]
Step 1: D-Fructose 6-phosphate + D-Glyceraldehyde 3-phosphate <=> D-Erythrose 4-phosphate + D-Xylulose 5-phosphate (R01067, EC 2.2.1.1). Catalysed by transketolase: ACLA_021930.
Step 2: D-Erythrose 4-phosphate + D-Fructose 6-phosphate <=> Sedoheptulose 7-phosphate + D-Glyceraldehyde 3-phosphate. Sedoheptulose 7-phosphate + D-Glyceraldehyde 3-phosphate <=> D-Erythrose 4-phosphate + D-Fructose 6-phosphate (R08575, EC 2.2.1.2). Catalysed by transaldolase: ACLA_011340.
Step 3: Sedoheptulose 7-phosphate + D-Glyceraldehyde 3-phosphate <=> D-Ribose 5-phosphate + D-Xylulose 5-phosphate (R01641, EC 2.2.1.1). Catalysed by transketolase: ACLA_021930.
Step 4: D-Xylulose 5-phosphate <=> D-Ribulose 5-phosphate. D-Ribulose 5-phosphate <=> D-Xylulose 5-phosphate (R01529, EC 5.1.3.1). Catalysed by ribulose-phosphate 3-epimerase: ACLA_074170.
Step 5: D-Ribulose 5-phosphate <=> D-Ribose 5-phosphate. D-Ribose 5-phosphate <=> D-Ribulose 5-phosphate (R01056, EC 5.3.1.6). Catalysed by ribose 5-phosphate isomerase B: ACLA_070000.

[Citrate cycle, first carbon oxidation, oxaloacetate => 2-oxoglutarate (module M00010, complete in this genome)]
Step 1: Oxaloacetate + Acetyl-CoA => Citrate. Citrate + CoA <=> Acetyl-CoA + H2O + Oxaloacetate (R00351, EC 2.3.3.1). Catalysed by citrate synthase: ACLA_000930, ACLA_074260.
Step 2: Citrate => Isocitrate. Citrate <=> cis-Aconitate + H2O (R01325, EC 4.2.1.3). Catalysed by aconitate hydratase: ACLA_086180. Then: Isocitrate <=> cis-Aconitate + H2O (R01900, EC 4.2.1.3). Catalysed by aconitate hydratase: ACLA_086180. Alternatively: Citrate <=> Isocitrate (R01324, EC 4.2.1.3). Catalysed by aconitate hydratase: ACLA_086180.
Step 3: Isocitrate => 2-Oxoglutarate. Isocitrate + NADP+ <=> Oxalosuccinate + NADPH + H+ (R01899, EC 1.1.1.42). Catalysed by isocitrate dehydrogenase: ACLA_036650. Then: Oxalosuccinate <=> 2-Oxoglutarate + CO2 (R00268, EC 1.1.1.42). Catalysed by isocitrate dehydrogenase: ACLA_036650. Alternatively: Isocitrate + NADP+ <=> 2-Oxoglutarate + CO2 + NADPH + H+ (R00267, EC 1.1.1.42). Catalysed by isocitrate dehydrogenase: ACLA_036650. Alternatively: Isocitrate + NAD+ <=> 2-Oxoglutarate + CO2 + NADH + H+ (R00709, EC 1.1.1.41). Catalysed by isocitrate dehydrogenase (NAD+): ACLA_022670, ACLA_088150.

[Serine biosynthesis, glycerate-3P => serine (module M00020, complete in this genome)]
Step 1: 3-Phospho-D-glycerate <=> 3-Phosphonooxypyruvate. 3-Phospho-D-glycerate + NAD+ <=> 3-Phosphonooxypyruvate + NADH + H+ (R01513, EC 1.1.1.95). Catalysed by D-3-phosphoglycerate dehydrogenase / 2-oxoglutarate reductase: ACLA_008800.
Step 2: 3-Phosphonooxypyruvate <=> O-Phospho-L-serine. O-Phospho-L-serine + 2-Oxoglutarate <=> 3-Phosphonooxypyruvate + L-Glutamate (R04173, EC 2.6.1.52). Catalysed by phosphoserine aminotransferase: ACLA_095570.
Step 3: O-Phospho-L-serine => L-Serine. O-Phospho-L-serine + H2O <=> L-Serine + Orthophosphate (R00582, EC 3.1.3.3). Catalysed by phosphoserine phosphatase: ACLA_034500.

[Phenylalanine biosynthesis, chorismate => phenylpyruvate => phenylalanine (module M00024, complete in this genome)]
Step 1: Chorismate <=> Prephenate (R01715, EC 5.4.99.5). Catalysed by chorismate mutase: ACLA_016110.
Step 2: Prephenate => Phenylpyruvate. Prephenate <=> Phenylpyruvate + H2O + CO2 (R01373, EC 4.2.1.51). Catalysed by prephenate dehydratase: ACLA_008960.
Step 3: Phenylpyruvate => L-Phenylalanine. L-Phenylalanine + 2-Oxoglutarate <=> Phenylpyruvate + L-Glutamate (R00694, EC 2.6.1.1, 2.6.1.5, 2.6.1.57, 2.6.1.9). Catalysed by histidinol-phosphate aminotransferase: ACLA_021330; aromatic amino acid aminotransferase I / 2-aminoadipate transaminase: ACLA_073980; aspartate aminotransferase, cytoplasmic: ACLA_030240, ACLA_068740, ACLA_097980; aspartate aminotransferase, mitochondrial: ACLA_049610.

[Tyrosine biosynthesis, chorismate => HPP => tyrosine (module M00025, complete in this genome)]
Step 1: Chorismate => Prephenate. Reaction R01715 (ACLA_016110), as in step 1 of module M00024.
Step 2: Prephenate => 3-(4-Hydroxyphenyl)pyruvate. Prephenate + NADP+ <=> 3-(4-Hydroxyphenyl)pyruvate + CO2 + NADPH + H+ (R01730, EC 1.3.1.13). Catalysed by prephenate dehydrogenase (NADP+): ACLA_069470.
Step 3: 3-(4-Hydroxyphenyl)pyruvate => L-Tyrosine. L-Tyrosine + 2-Oxoglutarate <=> 3-(4-Hydroxyphenyl)pyruvate + L-Glutamate (R00734, EC 2.6.1.1, 2.6.1.5, 2.6.1.57, 2.6.1.9). Catalysed by histidinol-phosphate aminotransferase: ACLA_021330; aromatic amino acid aminotransferase I / 2-aminoadipate transaminase: ACLA_073980; aspartate aminotransferase, cytoplasmic: ACLA_030240, ACLA_068740, ACLA_097980; aspartate aminotransferase, mitochondrial: ACLA_049610.

[Proline biosynthesis, glutamate => proline (module M00015, complete in this genome)]
Step 1: L-Glutamate => L-Glutamyl 5-phosphate. ATP + L-Glutamate <=> ADP + L-Glutamyl 5-phosphate (R00239, EC 2.7.2.11). Catalysed by glutamate 5-kinase: ACLA_079580.
Step 2: L-Glutamyl 5-phosphate => L-Glutamate 5-semialdehyde. L-Glutamate 5-semialdehyde + Orthophosphate + NADP+ <=> L-Glutamyl 5-phosphate + NADPH + H+ (R03313, EC 1.2.1.41). Catalysed by glutamate-5-semialdehyde dehydrogenase: ACLA_079390.
Step 3: L-Glutamate 5-semialdehyde => (S)-1-Pyrroline-5-carboxylate. L-Glutamate 5-semialdehyde <=> (S)-1-Pyrroline-5-carboxylate + H2O (R03314). Non-enzymatic.
Step 4: (S)-1-Pyrroline-5-carboxylate => L-Proline. L-Proline + NADP+ <=> (S)-1-Pyrroline-5-carboxylate + NADPH + H+ (R01251, EC 1.5.1.2). Catalysed by pyrroline-5-carboxylate reductase: ACLA_017460.

[Arginine biosynthesis, ornithine => arginine (module M00844, complete in this genome)]
Step 1: Carbamoyl phosphate + L-Ornithine => L-Citrulline. Carbamoyl phosphate + L-Ornithine <=> Orthophosphate + L-Citrulline (R01398, EC 2.1.3.3). Catalysed by ornithine carbamoyltransferase: ACLA_046510.
Step 2: L-Citrulline + L-Aspartate => N-(L-Arginino)succinate. ATP + L-Citrulline + L-Aspartate <=> AMP + Diphosphate + N-(L-Arginino)succinate (R01954, EC 6.3.4.5). Catalysed by argininosuccinate synthase: ACLA_090230.
Step 3: N-(L-Arginino)succinate => L-Arginine + Fumarate. N-(L-Arginino)succinate <=> Fumarate + L-Arginine (R01086, EC 4.3.2.1). Catalysed by argininosuccinate lyase: ACLA_035720.

[Cysteine biosynthesis, homocysteine + serine => cysteine (module M00338, complete in this genome)]
Step 1: L-Serine + L-Homocysteine => L-Cystathionine. L-Serine + L-Homocysteine <=> L-Cystathionine + H2O (R01290, EC 4.2.1.22). Catalysed by cystathionine beta-synthase: ACLA_079620.
Step 2: L-Cystathionine => L-Cysteine. L-Cystathionine + H2O <=> L-Cysteine + Ammonia + 2-Oxobutanoate (R01001, EC 4.4.1.1). Catalysed by cystathionine gamma-lyase: ACLA_057690.

[Formaldehyde assimilation, ribulose monophosphate pathway (module M00345, partly present)]
Step 1: D-Ribulose 5-phosphate + Formaldehyde <=> D-arabino-Hex-3-ulose 6-phosphate. Reaction R05338. No gene is listed for this step.
Step 2: D-arabino-Hex-3-ulose 6-phosphate <=> D-Fructose 6-phosphate. Reaction R05339. No gene is listed for this step.
Step 3: D-Fructose 6-phosphate <=> D-Fructose 1,6-bisphosphate. ATP + D-Fructose 6-phosphate <=> ADP + D-Fructose 1,6-bisphosphate (R00756, EC 2.7.1.11). Catalysed by 6-phosphofructokinase 1: ACLA_078110.
Step 4: D-Fructose 1,6-bisphosphate <=> D-Glyceraldehyde 3-phosphate. D-Fructose 1,6-bisphosphate <=> Glycerone phosphate + D-Glyceraldehyde 3-phosphate (R01068, EC 4.1.2.13). Catalysed by fructose-bisphosphate aldolase, class II: ACLA_013360, ACLA_039570.

[Further reactions]
  N-Acetyl-L-citrulline => L-Citrulline. N-Acetyl-L-citrulline + H2O <=> Acetate + L-Citrulline (R09107, EC 3.5.1.16). Catalysed by acetylornithine deacetylase: ACLA_013260, ACLA_088580.
  L-Threonine => 2-Oxobutanoate. L-Threonine <=> 2-Oxobutanoate + Ammonia (R00996, EC 4.3.1.19). Catalysed by threonine dehydratase: ACLA_041930, ACLA_047500; L-serine/L-threonine ammonia-lyase: ACLA_028470, ACLA_047180.
  L-Methionine => S-Adenosyl-L-methionine. Orthophosphate + Diphosphate + S-Adenosyl-L-methionine <=> ATP + L-Methionine + H2O (R00177, EC 2.5.1.6). Catalysed by S-adenosylmethionine synthetase: ACLA_003000, ACLA_024900.
  L-Arginine => L-Ornithine + Urea. L-Arginine + H2O <=> L-Ornithine + Urea (R00551, EC 3.5.3.1). Catalysed by arginase: ACLA_039330.
  O-Phospho-L-homoserine => L-Threonine. O-Phospho-L-homoserine + H2O <=> L-Threonine + Orthophosphate (R01466, EC 4.2.3.1). Catalysed by threonine synthase: ACLA_036950.
  D-erythro-3-Methylmalate => 2-Oxobutanoate. 2-Oxobutanoate + CO2 + NADH + H+ <=> D-erythro-3-Methylmalate + NAD+ (R00994, EC 1.1.1.85). Catalysed by 3-isopropylmalate dehydrogenase: ACLA_019590, ACLA_086890.
  L-Arogenate => L-Phenylalanine. L-Arogenate <=> L-Phenylalanine + H2O + CO2 (R00691, EC 4.2.1.51). Catalysed by prephenate dehydratase: ACLA_008960.
  O-Acetyl-L-serine + Hydrogen sulfide => L-Cysteine. O-Acetyl-L-serine + Hydrogen sulfide <=> L-Cysteine + Acetate (R00897, EC 2.5.1.47). Catalysed by cysteine synthase: ACLA_003060, ACLA_058640; O-acetylhomoserine/O-acetylserine sulfhydrylase: ACLA_000910.
  D-Ribose 5-phosphate => 5-Phospho-alpha-D-ribose 1-diphosphate. ATP + D-Ribose 5-phosphate <=> AMP + 5-Phospho-alpha-D-ribose 1-diphosphate (R01049, EC 2.7.6.1). Catalysed by ribose-phosphate pyrophosphokinase: ACLA_007390, ACLA_041080, ACLA_049960.
  Pyruvate => Oxaloacetate. ATP + Pyruvate + HCO3- <=> ADP + Orthophosphate + Oxaloacetate (R00344, EC 6.4.1.1). Catalysed by pyruvate carboxylase: ACLA_047070.
  3-Methyl-2-oxobutanoic acid => alpha-Isopropylmalate. alpha-Isopropylmalate + CoA <=> Acetyl-CoA + 3-Methyl-2-oxobutanoic acid + H2O (R01213, EC 2.3.3.13). Catalysed by 2-isopropylmalate synthase: ACLA_020350.
  alpha-Isopropylmalate => (2R,3S)-3-Isopropylmalate. (2R,3S)-3-Isopropylmalate <=> alpha-Isopropylmalate (R10170, EC 4.2.1.33). Catalysed by 3-isopropylmalate dehydratase: ACLA_070230.
  (2R,3S)-3-Isopropylmalate => 4-Methyl-2-oxopentanoate. (2R,3S)-3-Isopropylmalate + NAD+ <=> 4-Methyl-2-oxopentanoate + CO2 + NADH + H+ (R10052, EC 1.1.1.85). Catalysed by 3-isopropylmalate dehydrogenase: ACLA_019590, ACLA_086890.
  L-Aspartate <=> Oxaloacetate. L-Aspartate + 2-Oxoglutarate <=> Oxaloacetate + L-Glutamate (R00355, EC 2.6.1.1). Catalysed by aspartate aminotransferase, cytoplasmic: ACLA_030240, ACLA_068740, ACLA_097980; aspartate aminotransferase, mitochondrial: ACLA_049610.
  L-Aspartate => L-Asparagine. ATP + L-Aspartate + L-Glutamine + H2O <=> AMP + Diphosphate + L-Asparagine + L-Glutamate (R00578, EC 6.3.5.4). Catalysed by asparagine synthase (glutamine-hydrolysing): ACLA_046190.
  L-Glutamate => L-Glutamine. ATP + L-Glutamate + Ammonia <=> ADP + Orthophosphate + L-Glutamine (R00253, EC 6.3.1.2). Catalysed by glutamine synthetase: ACLA_052100, ACLA_074350, ACLA_097030.
  L-Threonine <=> Glycine. L-Threonine <=> Glycine + Acetaldehyde (R00751, EC 4.1.2.48). Catalysed by threonine aldolase: ACLA_008260, ACLA_072550.
  Glycine <=> L-Serine. 5,10-Methylenetetrahydrofolate + Glycine + H2O <=> Tetrahydrofolate + L-Serine (R00945, EC 2.1.2.1). Catalysed by glycine hydroxymethyltransferase: ACLA_037240, ACLA_079780.
  L-Serine => Pyruvate. L-Serine <=> Pyruvate + Ammonia (R00220, EC 4.3.1.17, 4.3.1.19). Catalysed by threonine dehydratase: ACLA_041930, ACLA_047500; L-serine/L-threonine ammonia-lyase: ACLA_028470, ACLA_047180.
  L-2-Aminoadipate => L-2-Aminoadipate 6-semialdehyde. L-2-Aminoadipate 6-semialdehyde + NADP+ + AMP + Diphosphate <=> L-2-Aminoadipate + NADPH + H+ + ATP (R11679, EC 1.2.1.95). Catalysed by L-2-aminoadipate reductase: ACLA_050330.
  2-Oxoglutarate <=> L-Glutamate. L-Alanine + 2-Oxoglutarate <=> Pyruvate + L-Glutamate (R00258, EC 2.6.1.2). Catalysed by alanine transaminase: ACLA_081940.
  (S)-1-Pyrroline-5-carboxylate => L-Proline. L-Proline + NAD+ <=> (S)-1-Pyrroline-5-carboxylate + NADH + H+ (R01248, EC 1.5.1.2). Catalysed by pyrroline-5-carboxylate reductase: ACLA_017460.
  O-Phospho-L-serine => L-Cysteine. O-Phospho-L-serine + Hydrogen sulfide <=> L-Cysteine + Orthophosphate (R07274, EC 2.5.1.47). Catalysed by cysteine synthase: ACLA_003060, ACLA_058640.
  L-Histidinol => L-Histidine. L-Histidinol + 2 NAD+ + H2O <=> L-Histidine + 2 NADH + 2 H+ (R01158, EC 1.1.1.23). Catalysed by phosphoribosyl-ATP pyrophosphohydrolase / phosphoribosyl-AMP cyclohydrolase / histidinol dehydrogenase: ACLA_020860.
  L-Leucine <=> 4-Methyl-2-oxopentanoate. L-Leucine + 2-Oxoglutarate <=> 4-Methyl-2-oxopentanoate + L-Glutamate (R01090, EC 2.6.1.42). Catalysed by branched-chain amino acid aminotransferase: ACLA_032830, ACLA_045480, ACLA_061410, ACLA_069440, ACLA_093740.

[Other genes on the map]
  ACLA_027210: glutamate synthase Glt1, putative [K00264; EC 1.4.1.14]

[Modules complete in this genome]
  Valine/isoleucine biosynthesis, pyruvate => valine / 2-oxobutanoate => isoleucine (M00019)
  Serine biosynthesis, glycerate-3P => serine (M00020)
  Shikimate pathway, phosphoenolpyruvate + erythrose-4P => chorismate (M00022)
  Tryptophan biosynthesis, chorismate => tryptophan (M00023)
  Phenylalanine biosynthesis, chorismate => phenylpyruvate => phenylalanine (M00024)
  Tyrosine biosynthesis, chorismate => HPP => tyrosine (M00025)
  Histidine biosynthesis, PRPP => histidine (M00026)
  Ornithine biosynthesis, glutamate => ornithine (M00028)
  Lysine biosynthesis, AAA pathway, 2-oxoglutarate => 2-aminoadipate => lysine (M00030)
  Cysteine biosynthesis, homocysteine + serine => cysteine (M00338)
  Citrate cycle, first carbon oxidation, oxaloacetate => 2-oxoglutarate (M00010)
  Glycolysis, core module involving three-carbon compounds (M00002)
  PRPP biosynthesis, ribose-5P => PRPP (M00005)
  Lysine biosynthesis, 2-oxoglutarate => 2-oxoadipate (M00433)
  Pentose phosphate pathway, non-oxidative phase, fructose-6P => ribose-5P (M00007)
  Proline biosynthesis, glutamate => proline (M00015)
  Methionine biosynthesis, aspartate => homoserine => methionine (M00017)
  Threonine biosynthesis, aspartate => homoserine => threonine (M00018)
  Isoleucine biosynthesis, threonine => 2-oxobutanoate => isoleucine (M00570)
  Leucine biosynthesis, 2-oxoisovalerate => 2-oxoisocaproate (M00432)
  Arginine biosynthesis, ornithine => arginine (M00844)
